Biosynthesis of secondary metabolites - Nitrosococcus wardiae (part 1 of 3)
KEGG pathway nwr01110
Organism: Nitrosococcus wardiae (Prokaryotes > Bacteria > other Gammaproteobacteria > Nitrosococcus)
Genes are placed on KEGG's reference pathway by orthology. The organism may not use every step.
Class: Pathway map

Valine/isoleucine biosynthesis, pyruvate => valine / 2-oxobutanoate => isoleucine (module M00019, complete in this genome):
1. Pyruvate <=> (S)-2-Acetolactate. (S)-2-Acetolactate + CO2 <=> 2 Pyruvate (R00226, EC 2.2.1.6). Catalysed by acetolactate synthase I/II/III large subunit: E3U44_01010, E3U44_16255; acetolactate synthase I/III small subunit: ilvN (E3U44_01005).
2. (S)-2-Acetolactate <=> 3-Hydroxy-3-methyl-2-oxobutanoic acid (R05071, EC 1.1.1.86). Catalysed by ketol-acid reductoisomerase: ilvC (E3U44_01000).
3. 3-Hydroxy-3-methyl-2-oxobutanoic acid <=> (R)-2,3-Dihydroxy-3-methylbutanoate. (R)-2,3-Dihydroxy-3-methylbutanoate + NADP+ <=> 3-Hydroxy-3-methyl-2-oxobutanoic acid + NADPH + H+ (R04440, EC 1.1.1.86). Catalysed by ketol-acid reductoisomerase: ilvC.
* Alternative to steps 2-3: (S)-2-Acetolactate => (R)-2,3-Dihydroxy-3-methylbutanoate. (R)-2,3-Dihydroxy-3-methylbutanoate + NADP+ <=> (S)-2-Acetolactate + NADPH + H+ (R04439, EC 1.1.1.86). Catalysed by ketol-acid reductoisomerase: ilvC.
4. (R)-2,3-Dihydroxy-3-methylbutanoate <=> 3-Methyl-2-oxobutanoic acid. (R)-2,3-Dihydroxy-3-methylbutanoate <=> 3-Methyl-2-oxobutanoic acid + H2O (R04441, EC 4.2.1.9). Catalysed by dihydroxy-acid dehydratase: ilvD (E3U44_07975).
5. 3-Methyl-2-oxobutanoic acid <=> L-Valine. L-Valine + 2-Oxoglutarate <=> 3-Methyl-2-oxobutanoic acid + L-Glutamate (R01214, EC 2.6.1.42). Catalysed by branched-chain amino acid aminotransferase: E3U44_05260.
6. New starting compound: 2-Oxobutanoate <=> (S)-2-Aceto-2-hydroxybutanoate. Pyruvate + 2-Oxobutanoate <=> (S)-2-Aceto-2-hydroxybutanoate + CO2 (R08648, EC 2.2.1.6). Catalysed by acetolactate synthase I/II/III large subunit: E3U44_01010, E3U44_16255; acetolactate synthase I/III small subunit: ilvN.
7. (S)-2-Aceto-2-hydroxybutanoate <=> (R)-3-Hydroxy-3-methyl-2-oxopentanoate (R05069, EC 1.1.1.86). Catalysed by ketol-acid reductoisomerase: ilvC.
8. (R)-3-Hydroxy-3-methyl-2-oxopentanoate <=> (R)-2,3-Dihydroxy-3-methylpentanoate. (R)-2,3-Dihydroxy-3-methylpentanoate + NADP+ <=> (R)-3-Hydroxy-3-methyl-2-oxopentanoate + NADPH + H+ (R05068, EC 1.1.1.86). Catalysed by ketol-acid reductoisomerase: ilvC.
9. (R)-2,3-Dihydroxy-3-methylpentanoate <=> (S)-3-Methyl-2-oxopentanoic acid. (R)-2,3-Dihydroxy-3-methylpentanoate <=> (S)-3-Methyl-2-oxopentanoic acid + H2O (R05070, EC 4.2.1.9). Catalysed by dihydroxy-acid dehydratase: ilvD.
10. (S)-3-Methyl-2-oxopentanoic acid <=> L-Isoleucine. L-Isoleucine + 2-Oxoglutarate <=> (S)-3-Methyl-2-oxopentanoic acid + L-Glutamate (R02199, EC 2.6.1.42). Catalysed by branched-chain amino acid aminotransferase: E3U44_05260.

Riboflavin biosynthesis, plants and bacteria, GTP => riboflavin/FMN/FAD (module M00125, complete in this genome):
1. GTP <=> 2,5-Diamino-6-(5-phospho-D-ribosylamino)pyrimidin-4(3H)-one. GTP + 4 H2O <=> Formate + 2,5-Diamino-6-(5-phospho-D-ribosylamino)pyrimidin-4(3H)-one + 2 Orthophosphate (R00425, EC 3.5.4.25). Catalysed by 3,4-dihydroxy 2-butanone 4-phosphate synthase / GTP cyclohydrolase II: ribB (E3U44_11360).
2. 2,5-Diamino-6-(5-phospho-D-ribosylamino)pyrimidin-4(3H)-one <=> 5-Amino-6-(5'-phosphoribosylamino)uracil. 2,5-Diamino-6-(5-phospho-D-ribosylamino)pyrimidin-4(3H)-one + H2O <=> 5-Amino-6-(5'-phosphoribosylamino)uracil + Ammonia (R03459, EC 3.5.4.26). Catalysed by diaminohydroxyphosphoribosylaminopyrimidine deaminase / 5-amino-6-(5-phosphoribosylamino)uracil reductase: ribD (E3U44_11350), E3U44_14800.
3. 5-Amino-6-(5'-phosphoribosylamino)uracil <=> 5-Amino-6-(5'-phospho-D-ribitylamino)uracil. 5-Amino-6-(5'-phospho-D-ribitylamino)uracil + NADP+ <=> 5-Amino-6-(5'-phosphoribosylamino)uracil + NADPH + H+ (R03458, EC 1.1.1.193). Catalysed by diaminohydroxyphosphoribosylaminopyrimidine deaminase / 5-amino-6-(5-phosphoribosylamino)uracil reductase: ribD, E3U44_14800.
4. 5-Amino-6-(5'-phospho-D-ribitylamino)uracil <=> 5-Amino-6-(1-D-ribitylamino)uracil. 5-Amino-6-(5'-phospho-D-ribitylamino)uracil + H2O <=> 5-Amino-6-(1-D-ribitylamino)uracil + Orthophosphate (R07280, EC 3.1.3.104). Catalysed by FMN hydrolase / 5-amino-6-(5-phospho-D-ribitylamino)uracil phosphatase: E3U44_11725.
5. New starting compound: D-Ribulose 5-phosphate <=> L-3,4-Dihydroxybutan-2-one 4-phosphate. D-Ribulose 5-phosphate <=> L-3,4-Dihydroxybutan-2-one 4-phosphate + Formate (R07281, EC 4.1.99.12). Catalysed by 3,4-dihydroxy 2-butanone 4-phosphate synthase / GTP cyclohydrolase II: ribB.
6. 5-Amino-6-(1-D-ribitylamino)uracil + L-3,4-Dihydroxybutan-2-one 4-phosphate <=> 6,7-Dimethyl-8-(D-ribityl)lumazine. 5-Amino-6-(1-D-ribitylamino)uracil + L-3,4-Dihydroxybutan-2-one 4-phosphate <=> 6,7-Dimethyl-8-(D-ribityl)lumazine + 2 H2O + Orthophosphate (R04457, EC 2.5.1.78). Catalysed by 6,7-dimethyl-8-ribityllumazine synthase: ribE (E3U44_09475).
7. 6,7-Dimethyl-8-(D-ribityl)lumazine <=> Riboflavin. 2 6,7-Dimethyl-8-(D-ribityl)lumazine <=> Riboflavin + 5-Amino-6-(1-D-ribitylamino)uracil (R00066, EC 2.5.1.9). Catalysed by riboflavin synthase: E3U44_11355.
8. Riboflavin <=> FMN. ATP + Riboflavin <=> ADP + FMN (R00549, EC 2.7.1.26). Catalysed by riboflavin kinase / FMN adenylyltransferase: ribF (E3U44_11305).
9. FMN <=> FAD. ATP + FMN <=> Diphosphate + FAD (R00161, EC 2.7.7.2). Catalysed by riboflavin kinase / FMN adenylyltransferase: ribF.

Histidine biosynthesis, PRPP => histidine (module M00026, complete in this genome):
1. 5-Phospho-alpha-D-ribose 1-diphosphate <=> 1-(5-Phospho-D-ribosyl)-ATP. 1-(5-Phospho-D-ribosyl)-ATP + Diphosphate <=> ATP + 5-Phospho-alpha-D-ribose 1-diphosphate (R01071, EC 2.4.2.17). Catalysed by ATP phosphoribosyltransferase: E3U44_06180; ATP phosphoribosyltransferase regulatory subunit: E3U44_03050.
2. 1-(5-Phospho-D-ribosyl)-ATP <=> Phosphoribosyl-AMP. 1-(5-Phospho-D-ribosyl)-ATP + H2O <=> Phosphoribosyl-AMP + Diphosphate (R04035, EC 3.6.1.31). Catalysed by phosphoribosyl-ATP pyrophosphohydrolase: E3U44_03850.
3. Phosphoribosyl-AMP <=> 5-(5-Phospho-D-ribosylaminoformimino)-1-(5-phosphoribosyl)-imidazole-4-carboxamide. Phosphoribosyl-AMP + H2O <=> 5-(5-Phospho-D-ribosylaminoformimino)-1-(5-phosphoribosyl)-imidazole-4-carboxamide (R04037, EC 3.5.4.19). Catalysed by phosphoribosyl-AMP cyclohydrolase: hisI (E3U44_03845).
4. 5-(5-Phospho-D-ribosylaminoformimino)-1-(5-phosphoribosyl)-imidazole-4-carboxamide <=> N-(5'-Phospho-D-1'-ribulosylformimino)-5-amino-1-(5''-phospho-D-ribosyl)-4-imidazolecarboxamide (R04640, EC 5.3.1.16). Catalysed by phosphoribosylformimino-5-aminoimidazole carboxamide ribotide isomerase: hisA (E3U44_03835), E3U44_04655.
5. N-(5'-Phospho-D-1'-ribulosylformimino)-5-amino-1-(5''-phospho-D-ribosyl)-4-imidazolecarboxamide <=> D-erythro-1-(Imidazol-4-yl)glycerol 3-phosphate. N-(5'-Phospho-D-1'-ribulosylformimino)-5-amino-1-(5''-phospho-D-ribosyl)-4-imidazolecarboxamide + L-Glutamine <=> D-erythro-1-(Imidazol-4-yl)glycerol 3-phosphate + 1-(5'-Phosphoribosyl)-5-amino-4-imidazolecarboxamide + L-Glutamate (R04558, EC 4.3.2.10). Catalysed by imidazole glycerol-phosphate synthase subunit HisF: hisF (E3U44_03840); imidazole glycerol-phosphate synthase subunit HisH: hisH (E3U44_03830).
6. D-erythro-1-(Imidazol-4-yl)glycerol 3-phosphate <=> 3-(Imidazol-4-yl)-2-oxopropyl phosphate. D-erythro-1-(Imidazol-4-yl)glycerol 3-phosphate <=> 3-(Imidazol-4-yl)-2-oxopropyl phosphate + H2O (R03457, EC 4.2.1.19). Catalysed by imidazoleglycerol-phosphate dehydratase: hisB (E3U44_03825).
7. 3-(Imidazol-4-yl)-2-oxopropyl phosphate <=> L-Histidinol phosphate. L-Histidinol phosphate + 2-Oxoglutarate <=> 3-(Imidazol-4-yl)-2-oxopropyl phosphate + L-Glutamate (R03243, EC 2.6.1.9). Catalysed by histidinol-phosphate aminotransferase: E3U44_06190, E3U44_10290.
8. L-Histidinol phosphate <=> L-Histidinol. Reaction R03013. No gene is listed for this step.
9. L-Histidinol <=> L-Histidinal. L-Histidinol + NAD+ <=> L-Histidinal + NADH + H+ (R03012, EC 1.1.1.23). Catalysed by histidinol dehydrogenase: hisD (E3U44_06185).
10. L-Histidinal <=> L-Histidine. L-Histidinal + H2O + NAD+ <=> L-Histidine + NADH + H+ (R01163, EC 1.1.1.23). Catalysed by histidinol dehydrogenase: hisD.

Ubiquinone biosynthesis, prokaryotes, chorismate (+ polyprenyl-PP) => ubiquinol (module M00117, complete in this genome):
1. Chorismate <=> 4-Hydroxybenzoate. 4-Hydroxybenzoate + Pyruvate <=> Chorismate (R01302, EC 4.1.3.40). Catalysed by chorismate lyase / 3-hydroxybenzoate synthase: E3U44_11135.
2. 4-Hydroxybenzoate + all-trans-Polyprenyl diphosphate <=> 4-Hydroxy-3-polyprenylbenzoate. all-trans-Polyprenyl diphosphate + 4-Hydroxybenzoate <=> 4-Hydroxy-3-polyprenylbenzoate + Diphosphate (R05000, EC 2.5.1.39). Catalysed by 4-hydroxybenzoate polyprenyltransferase: E3U44_00505.
3. 4-Hydroxy-3-polyprenylbenzoate <=> 2-Polyprenylphenol. 2-Polyprenylphenol + CO2 <=> 4-Hydroxy-3-polyprenylbenzoate (R04985, EC 4.1.1.98). Catalysed by 4-hydroxy-3-polyprenylbenzoate decarboxylase: ubiD (E3U44_02180); flavin prenyltransferase: E3U44_09035.
4. 2-Polyprenylphenol <=> 2-Polyprenyl-6-hydroxyphenol. 2-Polyprenylphenol + NADPH + H+ + Oxygen <=> 2-Polyprenyl-6-hydroxyphenol + NADP+ + H2O (R08768, EC 1.14.13.240). Catalysed by 2-polyprenylphenol 6-hydroxylase: E3U44_03020.
5. 2-Polyprenyl-6-hydroxyphenol <=> 2-Polyprenyl-6-methoxyphenol. 2-Polyprenyl-6-hydroxyphenol + S-Adenosyl-L-methionine <=> 2-Polyprenyl-6-methoxyphenol + S-Adenosyl-L-homocysteine (R08769, EC 2.1.1.222). Catalysed by 2-polyprenyl-6-hydroxyphenyl methylase / 3-demethylubiquinone-9 3-methyltransferase: ubiG (E3U44_09305).
6. 2-Polyprenyl-6-methoxyphenol <=> 2-Methoxy-6-all-trans-polyprenyl-1,4-benzoquinol. 2-Polyprenyl-6-methoxyphenol + Oxygen <=> 2-Methoxy-6-all-trans-polyprenyl-1,4-benzoquinol + H2O (R12658, EC 1.14.13.-). Catalysed by 2-octaprenyl-6-methoxyphenol hydroxylase: ubiH (E3U44_03015).
7. 2-Methoxy-6-all-trans-polyprenyl-1,4-benzoquinol <=> 5-Methoxy-2-methyl-3-(all-trans-polyprenyl)benzene-1,4-diol. S-Adenosyl-L-methionine + 2-Methoxy-6-all-trans-polyprenyl-1,4-benzoquinol <=> S-Adenosyl-L-homocysteine + 5-Methoxy-2-methyl-3-(all-trans-polyprenyl)benzene-1,4-diol (R09737, EC 2.1.1.201). Catalysed by demethylmenaquinone methyltransferase / 2-methoxy-6-polyprenyl-1,4-benzoquinol methylase: E3U44_02470, ubiE (E3U44_09050).
8. 5-Methoxy-2-methyl-3-(all-trans-polyprenyl)benzene-1,4-diol <=> 3-Demethylubiquinol. 5-Methoxy-2-methyl-3-(all-trans-polyprenyl)benzene-1,4-diol + Reduced acceptor + Oxygen <=> 3-Demethylubiquinol + Acceptor + H2O (R12067, EC 1.14.99.60). Catalysed by 3-demethoxyubiquinol 3-hydroxylase: coq7 (E3U44_18955).
9. 3-Demethylubiquinol <=> Ubiquinol. S-Adenosyl-L-methionine + 3-Demethylubiquinol <=> S-Adenosyl-L-homocysteine + Ubiquinol (R12657, EC 2.1.1.64). Catalysed by 2-polyprenyl-6-hydroxyphenyl methylase / 3-demethylubiquinone-9 3-methyltransferase: ubiG.

Shikimate pathway, phosphoenolpyruvate + erythrose-4P => chorismate (module M00022, complete in this genome):
1. Phosphoenolpyruvate + D-Erythrose 4-phosphate <=> 2-Dehydro-3-deoxy-D-arabino-heptonate 7-phosphate. Phosphoenolpyruvate + D-Erythrose 4-phosphate + H2O <=> 2-Dehydro-3-deoxy-D-arabino-heptonate 7-phosphate + Orthophosphate (R01826, EC 2.5.1.54). Catalysed by 3-deoxy-7-phosphoheptulonate synthase: E3U44_10240; 3-deoxy-7-phosphoheptulonate synthase: E3U44_13595.
2. 2-Dehydro-3-deoxy-D-arabino-heptonate 7-phosphate <=> 3-Dehydroquinate. 2-Dehydro-3-deoxy-D-arabino-heptonate 7-phosphate <=> 3-Dehydroquinate + Orthophosphate (R03083, EC 4.2.3.4). Catalysed by 3-dehydroquinate synthase: aroB (E3U44_04630).
3. 3-Dehydroquinate <=> 3-Dehydroshikimate. 3-Dehydroquinate <=> 3-Dehydroshikimate + H2O (R03084, EC 4.2.1.10). Catalysed by 3-dehydroquinate dehydratase II: aroQ (E3U44_02295).
4. 3-Dehydroshikimate <=> Shikimate. Shikimate + NADP+ <=> 3-Dehydroshikimate + NADPH + H+ (R02413, EC 1.1.1.25). Catalysed by shikimate dehydrogenase: aroE (E3U44_02985).
5. Shikimate <=> Shikimate 3-phosphate. ATP + Shikimate <=> ADP + Shikimate 3-phosphate (R02412, EC 2.7.1.71). Catalysed by shikimate kinase: aroK (E3U44_04625).
6. Shikimate 3-phosphate <=> 5-O-(1-Carboxyvinyl)-3-phosphoshikimate. Phosphoenolpyruvate + Shikimate 3-phosphate <=> Orthophosphate + 5-O-(1-Carboxyvinyl)-3-phosphoshikimate (R03460, EC 2.5.1.19). Catalysed by 3-phosphoshikimate 1-carboxyvinyltransferase: aroA (E3U44_10300).
7. 5-O-(1-Carboxyvinyl)-3-phosphoshikimate <=> Chorismate. 5-O-(1-Carboxyvinyl)-3-phosphoshikimate <=> Chorismate + Orthophosphate (R01714, EC 4.2.3.5). Catalysed by chorismate synthase: aroC (E3U44_05915).

Tryptophan biosynthesis, chorismate => tryptophan (module M00023, complete in this genome):
1. Chorismate <=> Anthranilate. Chorismate + Ammonia <=> Anthranilate + Pyruvate + H2O (R00985, EC 4.1.3.27). Catalysed by anthranilate synthase component I: E3U44_00875; anthranilate synthase component II: E3U44_00880. Alternatively: Chorismate + L-Glutamine <=> Anthranilate + Pyruvate + L-Glutamate (R00986, EC 4.1.3.27). Catalysed by anthranilate synthase component I: E3U44_00875; anthranilate synthase component II: E3U44_00880.
2. Anthranilate <=> N-(5-Phospho-D-ribosyl)anthranilate. N-(5-Phospho-D-ribosyl)anthranilate + Diphosphate <=> Anthranilate + 5-Phospho-alpha-D-ribose 1-diphosphate (R01073, EC 2.4.2.18). Catalysed by anthranilate phosphoribosyltransferase: trpD (E3U44_00885).
3. N-(5-Phospho-D-ribosyl)anthranilate <=> 1-(2-Carboxyphenylamino)-1-deoxy-D-ribulose 5-phosphate (R03509, EC 5.3.1.24). Catalysed by phosphoribosylanthranilate isomerase: E3U44_13865.
4. 1-(2-Carboxyphenylamino)-1-deoxy-D-ribulose 5-phosphate <=> Indoleglycerol phosphate. 1-(2-Carboxyphenylamino)-1-deoxy-D-ribulose 5-phosphate <=> Indoleglycerol phosphate + CO2 + H2O (R03508, EC 4.1.1.48). Catalysed by indole-3-glycerol phosphate synthase: trpC (E3U44_00890).
5. Indoleglycerol phosphate <=> L-Tryptophan. L-Serine + Indoleglycerol phosphate <=> L-Tryptophan + D-Glyceraldehyde 3-phosphate + H2O (R02722, EC 4.2.1.20). Catalysed by tryptophan synthase alpha chain: E3U44_13855; tryptophan synthase beta chain: trpB (E3U44_13860).

Trehalose biosynthesis, D-glucose-1P => trehalose (module M00565, complete in this genome):
1. D-Glucose 1-phosphate <=> ADP-glucose. ATP + D-Glucose 1-phosphate <=> Diphosphate + ADP-glucose (R00948, EC 2.7.7.27). Catalysed by glucose-1-phosphate adenylyltransferase: E3U44_15840, glgC (E3U44_17710).
2. ADP-glucose <=> Amylose. ADP-glucose + Amylose <=> ADP + Amylose (R02421, EC 2.4.1.21). Catalysed by starch synthase: E3U44_03650, glgA (E3U44_08415).
3. Amylose <=> Starch (R02110, EC 2.4.1.18). Catalysed by 1,4-alpha-glucan branching enzyme: glgB (E3U44_09655), glgB (E3U44_17715).
4. Starch <=> Maltodextrin. Starch + n H2O <=> (n+1) Maltodextrin (R11261, EC 3.2.1.68). Catalysed by isoamylase: glgX (E3U44_13405), glgX (E3U44_17085).
5. Maltodextrin <=> 1-alpha-D-[(1->4)-alpha-D-Glucosyl](n-1)-alpha-D-glucopyranoside (R01824, EC 5.4.99.15). Catalysed by (1->4)-alpha-D-glucan 1-alpha-D-glucosylmutase: treY (E3U44_13435).
6. 1-alpha-D-[(1->4)-alpha-D-Glucosyl](n-1)-alpha-D-glucopyranoside <=> alpha,alpha-Trehalose. 1-alpha-D-[(1->4)-alpha-D-Glucosyl](n-1)-alpha-D-glucopyranoside + H2O <=> alpha,alpha-Trehalose + Maltodextrin (R11256, EC 3.2.1.141). Catalysed by maltooligosyltrehalose trehalohydrolase: treZ (E3U44_13430).

Leucine biosynthesis, 2-oxoisovalerate => 2-oxoisocaproate (module M00432, complete in this genome):
1. 3-Methyl-2-oxobutanoic acid + Acetyl-CoA <=> alpha-Isopropylmalate. alpha-Isopropylmalate + CoA <=> Acetyl-CoA + 3-Methyl-2-oxobutanoic acid + H2O (R01213, EC 2.3.3.13). Catalysed by 2-isopropylmalate synthase: E3U44_00990.
2. alpha-Isopropylmalate <=> (2R,3S)-3-Isopropylmalate. alpha-Isopropylmalate <=> 2-Isopropylmaleate + H2O (R03968, EC 4.2.1.33). Catalysed by 3-isopropylmalate/(R)-2-methylmalate dehydratase large subunit: leuC (E3U44_05900); 3-isopropylmalate/(R)-2-methylmalate dehydratase small subunit: leuD (E3U44_13890). Then: (2R,3S)-3-Isopropylmalate <=> 2-Isopropylmaleate + H2O (R04001, EC 4.2.1.33). Catalysed by 3-isopropylmalate/(R)-2-methylmalate dehydratase large subunit: leuC; 3-isopropylmalate/(R)-2-methylmalate dehydratase small subunit: leuD.
3. (2R,3S)-3-Isopropylmalate => 4-Methyl-2-oxopentanoate. (2R,3S)-3-Isopropylmalate + NAD+ <=> (2S)-2-Isopropyl-3-oxosuccinate + NADH + H+ (R04426, EC 1.1.1.85). Catalysed by 3-isopropylmalate dehydrogenase: leuB (E3U44_13885). Then: 4-Methyl-2-oxopentanoate + CO2 <=> (2S)-2-Isopropyl-3-oxosuccinate (R01652). Non-enzymatic.

dTDP-L-Rha biosynthesis, Glc-1P => dTDP-L-Rha (module M00793, complete in this genome):
1. D-Glucose 1-phosphate <=> dTDP-glucose. dTTP + D-Glucose 1-phosphate <=> Diphosphate + dTDP-glucose (R02328, EC 2.7.7.24). Catalysed by glucose-1-phosphate thymidylyltransferase: rfbA (E3U44_08430).
2. dTDP-glucose <=> dTDP-4-oxo-6-deoxy-D-glucose. dTDP-glucose <=> dTDP-4-oxo-6-deoxy-D-glucose + H2O (R06513, EC 4.2.1.46). Catalysed by dTDP-glucose 4,6-dehydratase: rfbB (E3U44_08425).
3. dTDP-4-oxo-6-deoxy-D-glucose <=> dTDP-4-dehydro-beta-L-rhamnose (R06514, EC 5.1.3.13). Catalysed by dTDP-4-dehydrorhamnose 3,5-epimerase: rfbC (E3U44_08435).
4. dTDP-4-dehydro-beta-L-rhamnose <=> dTDP-L-rhamnose. dTDP-L-rhamnose + NADP+ <=> dTDP-4-dehydro-beta-L-rhamnose + NADPH + H+ (R02777, EC 1.1.1.133). Catalysed by dTDP-4-dehydrorhamnose reductase: rfbD (E3U44_08440).

Cysteine biosynthesis, serine => cysteine (module M00021, complete in this genome):
1. L-Serine <=> O-Acetyl-L-serine. L-Serine + Acetyl-CoA <=> O-Acetyl-L-serine + CoA (R00586, EC 2.3.1.30). Catalysed by serine O-acetyltransferase: cysE (E3U44_13045).
2. O-Acetyl-L-serine + Hydrogen sulfide <=> L-Cysteine. O-Acetyl-L-serine + Hydrogen sulfide <=> L-Cysteine + Acetate (R00897, EC 2.5.1.47). Catalysed by cysteine synthase: E3U44_06790.

Photorespiration (module M00532, partly present):
1. D-Ribulose 1,5-bisphosphate <=> 2-Phosphoglycolate + 3-Phospho-D-glycerate. D-Ribulose 1,5-bisphosphate + Oxygen <=> 3-Phospho-D-glycerate + 2-Phosphoglycolate (R03140, EC 4.1.1.39). Catalysed by ribulose-bisphosphate carboxylase small chain: E3U44_06985.
2. 2-Phosphoglycolate <=> Glycolate. 2-Phosphoglycolate + H2O <=> Glycolate + Orthophosphate (R01334, EC 3.1.3.18). Catalysed by phosphoglycolate phosphatase: E3U44_00870, E3U44_10305.
3. Glycolate + Oxygen <=> Glyoxylate + Hydrogen peroxide (R00475, EC 1.1.3.15). Catalysed by glycolate dehydrogenase FAD-linked subunit: E3U44_11120; glycolate dehydrogenase FAD-binding subunit: glcE (E3U44_10475); glycolate dehydrogenase iron-sulfur subunit: glcF (E3U44_10460), E3U44_18960.
4. Hydrogen peroxide <=> Oxygen. 2 Hydrogen peroxide <=> Oxygen + 2 H2O (R00009, EC 1.11.1.6). Catalysed by catalase: E3U44_18575.
5. From the product of step 3: Glyoxylate + L-Glutamate <=> 2-Oxoglutarate + Glycine. Glycine + 2-Oxoglutarate <=> Glyoxylate + L-Glutamate (R00372, EC 2.6.1.44). Catalysed by alanine-glyoxylate transaminase / serine-glyoxylate transaminase / serine-pyruvate transaminase: E3U44_11130.
* Alternative to step 5: Glyoxylate => Glycine. L-Alanine + Glyoxylate <=> Pyruvate + Glycine (R00369, EC 2.6.1.44). Catalysed by alanine-glyoxylate transaminase / serine-glyoxylate transaminase / serine-pyruvate transaminase: E3U44_11130.
6. Glycine <=> L-Serine. 5,10-Methylenetetrahydrofolate + Glycine + H2O <=> Tetrahydrofolate + L-Serine (R00945, EC 2.1.2.1). Catalysed by glycine hydroxymethyltransferase: E3U44_11340.
7. L-Serine + Glyoxylate <=> Hydroxypyruvate + Glycine (R00588, EC 2.6.1.45). Catalysed by alanine-glyoxylate transaminase / serine-glyoxylate transaminase / serine-pyruvate transaminase: E3U44_11130.
8. Hydroxypyruvate <=> D-Glycerate. D-Glycerate + NAD+ <=> Hydroxypyruvate + NADH + H+ (R01388, EC 1.1.1.29). Catalysed by glycerate dehydrogenase: E3U44_11310.
9. D-Glycerate <=> 3-Phospho-D-glycerate. ATP + D-Glycerate <=> ADP + 3-Phospho-D-glycerate (R01514, EC 2.7.1.31). Catalysed by D-glycerate 3-kinase: E3U44_11125.
10. From the product of step 7: Glycine <=> Ammonia. Glycine + Tetrahydrofolate + NAD+ <=> 5,10-Methylenetetrahydrofolate + Ammonia + CO2 + NADH + H+ (R01221, EC 1.4.1.27). Catalysed by glycine cleavage system P protein (glycine dehydrogenase) subunit 1: E3U44_17695; glycine cleavage system P protein (glycine dehydrogenase) subunit 2: E3U44_02830; dihydrolipoyl dehydrogenase: lpdA (E3U44_03625), E3U44_11230, lpdA (E3U44_11640); glycine cleavage system T protein (aminomethyltransferase): gcvT (E3U44_04225); glycine cleavage system H protein: gcvH (E3U44_17700).

Heme biosynthesis, plants and bacteria, glutamate => heme (module M00121, partly present):
1. L-Glutamate <=> L-Glutamyl-tRNA(Glu). tRNA(Glu) + L-Glutamate + ATP <=> L-Glutamyl-tRNA(Glu) + Diphosphate + AMP (R05578, EC 6.1.1.17). Catalysed by glutamyl-tRNA synthetase: gltX (E3U44_04720).
2. L-Glutamyl-tRNA(Glu) <=> (S)-4-Amino-5-oxopentanoate. L-Glutamyl-tRNA(Glu) + NADPH + H+ <=> (S)-4-Amino-5-oxopentanoate + tRNA(Glu) + NADP+ (R04109, EC 1.2.1.70). Catalysed by glutamyl-tRNA reductase: E3U44_04275.
3. (S)-4-Amino-5-oxopentanoate <=> 5-Aminolevulinate. 5-Aminolevulinate <=> (S)-4-Amino-5-oxopentanoate (R02272, EC 5.4.3.8). Catalysed by glutamate-1-semialdehyde 2,1-aminomutase: hemL (E3U44_03230).
4. 5-Aminolevulinate <=> Porphobilinogen. 2 5-Aminolevulinate <=> Porphobilinogen + 2 H2O (R00036, EC 4.2.1.24). Catalysed by porphobilinogen synthase: hemB (E3U44_02980).
5. Porphobilinogen <=> Hydroxymethylbilane. 4 Porphobilinogen + H2O <=> Hydroxymethylbilane + 4 Ammonia (R00084, EC 2.5.1.61). Catalysed by hydroxymethylbilane synthase: hemC (E3U44_04235).
6. Hydroxymethylbilane <=> Uroporphyrinogen III. Reaction R03165. No gene is listed for this step.
7. Uroporphyrinogen III <=> Coproporphyrinogen III. Uroporphyrinogen III <=> Coproporphyrinogen III + 4 CO2 (R03197, EC 4.1.1.37). Catalysed by uroporphyrinogen decarboxylase: hemE (E3U44_03460).
8. Coproporphyrinogen III <=> Protoporphyrinogen IX. Coproporphyrinogen III + Oxygen <=> Protoporphyrinogen IX + 2 CO2 + 2 H2O (R03220, EC 1.3.3.3). Catalysed by coproporphyrinogen III oxidase: hemF (E3U44_06895).
9. Protoporphyrinogen IX => Protoporphyrin. Protoporphyrinogen IX + 3 Acceptor <=> Protoporphyrin + 3 Reduced acceptor (R12605, EC 1.3.99.-). Catalysed by protoporphyrinogen IX oxidase: hemJ (E3U44_06615), E3U44_15260.
10. Protoporphyrin <=> Heme. Protoporphyrin + Fe2+ <=> Heme + 2 H+ (R00310, EC 4.98.1.1). Catalysed by protoporphyrin/coproporphyrin ferrochelatase: E3U44_17945.

C5 isoprenoid biosynthesis, non-mevalonate pathway (module M00096, partly present):
1. D-Glyceraldehyde 3-phosphate + Pyruvate <=> 1-Deoxy-D-xylulose 5-phosphate. Pyruvate + D-Glyceraldehyde 3-phosphate <=> 1-Deoxy-D-xylulose 5-phosphate + CO2 (R05636, EC 2.2.1.7). Catalysed by 1-deoxy-D-xylulose-5-phosphate synthase: E3U44_17100.
2. 1-Deoxy-D-xylulose 5-phosphate <=> 2-C-Methyl-D-erythritol 4-phosphate. 2-C-Methyl-D-erythritol 4-phosphate + NADP+ <=> 1-Deoxy-D-xylulose 5-phosphate + NADPH + H+ (R05688, EC 1.1.1.267). Catalysed by 1-deoxy-D-xylulose-5-phosphate reductoisomerase: E3U44_09535.
3. 2-C-Methyl-D-erythritol 4-phosphate <=> 4-(Cytidine 5'-diphospho)-2-C-methyl-D-erythritol. 2-C-Methyl-D-erythritol 4-phosphate + CTP <=> 4-(Cytidine 5'-diphospho)-2-C-methyl-D-erythritol + Diphosphate (R05633, EC 2.7.7.60). Catalysed by 2-C-methyl-D-erythritol 4-phosphate cytidylyltransferase: ispD (E3U44_10525).
4. 4-(Cytidine 5'-diphospho)-2-C-methyl-D-erythritol <=> 2-Phospho-4-(cytidine 5'-diphospho)-2-C-methyl-D-erythritol. 4-(Cytidine 5'-diphospho)-2-C-methyl-D-erythritol + ATP <=> 2-Phospho-4-(cytidine 5'-diphospho)-2-C-methyl-D-erythritol + ADP (R05634, EC 2.7.1.148). Catalysed by 4-diphosphocytidyl-2-C-methyl-D-erythritol kinase: ispE (E3U44_04290).
5. 2-Phospho-4-(cytidine 5'-diphospho)-2-C-methyl-D-erythritol <=> 2-C-Methyl-D-erythritol 2,4-cyclodiphosphate. 2-Phospho-4-(cytidine 5'-diphospho)-2-C-methyl-D-erythritol <=> 2-C-Methyl-D-erythritol 2,4-cyclodiphosphate + CMP (R05637, EC 4.6.1.12). Catalysed by 2-C-methyl-D-erythritol 2,4-cyclodiphosphate synthase: ispF (E3U44_10530).
6. 2-C-Methyl-D-erythritol 2,4-cyclodiphosphate <=> 1-Hydroxy-2-methyl-2-butenyl 4-diphosphate. 2-C-Methyl-D-erythritol 2,4-cyclodiphosphate + 2 Reduced ferredoxin <=> 1-Hydroxy-2-methyl-2-butenyl 4-diphosphate + H2O + 2 Oxidized ferredoxin (R08689, EC 1.17.7.1). Catalysed by (E)-4-hydroxy-3-methylbut-2-enyl-diphosphate synthase: E3U44_17135. Alternatively: 1-Hydroxy-2-methyl-2-butenyl 4-diphosphate + H2O + Oxidized flavodoxin <=> 2-C-Methyl-D-erythritol 2,4-cyclodiphosphate + Reduced flavodoxin (R10859, EC 1.17.7.3). Catalysed by (E)-4-hydroxy-3-methylbut-2-enyl-diphosphate synthase: E3U44_17135.
7. 1-Hydroxy-2-methyl-2-butenyl 4-diphosphate <=> Isopentenyl diphosphate. 1-Hydroxy-2-methyl-2-butenyl 4-diphosphate + 2 Reduced ferredoxin + 2 H+ <=> Isopentenyl diphosphate + 2 Oxidized ferredoxin + H2O (R05884, EC 1.17.7.4). Catalysed by 4-hydroxy-3-methylbut-2-en-1-yl diphosphate reductase: ispH (E3U44_17105).
8. Isopentenyl diphosphate <=> Dimethylallyl diphosphate. Reaction R01123. No gene is listed for this step.

Lysine biosynthesis, DAP aminotransferase pathway, aspartate => lysine (module M00527, partly present):
1. L-Aspartate <=> 4-Phospho-L-aspartate. ATP + L-Aspartate <=> ADP + 4-Phospho-L-aspartate (R00480, EC 2.7.2.4). Catalysed by aspartate kinase: E3U44_13825, E3U44_17580.
2. 4-Phospho-L-aspartate <=> L-Aspartate 4-semialdehyde. L-Aspartate 4-semialdehyde + Orthophosphate + NADP+ <=> 4-Phospho-L-aspartate + NADPH + H+ (R02291, EC 1.2.1.11). Catalysed by aspartate-semialdehyde dehydrogenase: E3U44_13880.
3. L-Aspartate 4-semialdehyde <=> (2S,4S)-4-Hydroxy-2,3,4,5-tetrahydrodipicolinate. L-Aspartate 4-semialdehyde + Pyruvate <=> (2S,4S)-4-Hydroxy-2,3,4,5-tetrahydrodipicolinate + H2O (R10147, EC 4.3.3.7). Catalysed by 4-hydroxy-tetrahydrodipicolinate synthase: E3U44_01030.
